MetaCyc:pentose phosphate pathway (non-oxidative branch) I in an organism or community that the file does not name
Subsystem of Model Exported from COBRA Toolbox (emilpaulitz/PCM), a genome-scale metabolic model of an organism or community that the file does not name. It holds 8 reactions and 4 genes.

- D-Fructose 6-phosphate + Glyceraldehyde 3-phosphate + 0.173234 prot_G00418 → 2 H+, proton + Xylulose 5-phosphate + Erythrose 4-phosphate in the chloroplast. D-Fructose 6-phosphate:D-glyceraldehyde-3-phosphate glycolaldehyde transferase (EC 2.2.1.1), encoded by ATBla_1_2G44520. Rhea 27626, 27627; KEGG R01067; MetaNetX MNXR106812.
- 2 H+, proton + Xylulose 5-phosphate + Erythrose 4-phosphate + 0.173234 prot_G00418 → D-Fructose 6-phosphate + Glyceraldehyde 3-phosphate in the chloroplast. D-Fructose 6-phosphate:D-glyceraldehyde-3-phosphate glycolaldehyde transferase (reversible) (EC 2.2.1.1), encoded by ATBla_1_2G44520. Rhea 27626, 27627; KEGG R01067; MetaNetX MNXR106812.
- D-Fructose 6-phosphate + Glyceraldehyde 3-phosphate + 0.173354 prot_G00911 → 2 H+, proton + Xylulose 5-phosphate + Erythrose 4-phosphate in the chloroplast. D-Fructose 6-phosphate:D-glyceraldehyde-3-phosphate glycolaldehyde transferase (EC 2.2.1.1), encoded by ATBla_1_3G55910. Rhea 27626, 27627; KEGG R01067; MetaNetX MNXR106812.
- 2 H+, proton + Xylulose 5-phosphate + Erythrose 4-phosphate + 0.173354 prot_G00911 → D-Fructose 6-phosphate + Glyceraldehyde 3-phosphate in the chloroplast. D-Fructose 6-phosphate:D-glyceraldehyde-3-phosphate glycolaldehyde transferase (reversible) (EC 2.2.1.1), encoded by ATBla_1_3G55910. Rhea 27626, 27627; KEGG R01067; MetaNetX MNXR106812.
- D-Fructose 6-phosphate + Erythrose 4-phosphate + 0.495503 prot_G01232 → 2 H+, proton + Glyceraldehyde 3-phosphate + Sedoheptulose 7-phosphate in the chloroplast. sedoheptulose-7-phosphate:D-glyceraldehyde-3-phosphate glyceronetransferase (reversible) (EC 2.2.1.2), encoded by ATBla_1_5G21330. Rhea 17053, 17054; KEGG R08575; MetaNetX MNXR112107.
- 2 H+, proton + Glyceraldehyde 3-phosphate + Sedoheptulose 7-phosphate + 0.849979 prot_G01232 → D-Fructose 6-phosphate + Erythrose 4-phosphate in the chloroplast. sedoheptulose-7-phosphate:D-glyceraldehyde-3-phosphate glyceronetransferase (EC 2.2.1.2), encoded by ATBla_1_5G21330. Rhea 17053, 17054; KEGG R08575; MetaNetX MNXR112107.
- Xylulose 5-phosphate + 0.000975235 prot_G01252 → Ribulose 5-phosphate in the chloroplast. D-Ribulose-5-phosphate 3-epimerase (reversible) (EC 5.1.3.1), encoded by ATBla_1_5G60130. Rhea 13677, 13678; KEGG R01529; MetaNetX MNXR104083.
- Ribulose 5-phosphate + 0.000975235 prot_G01252 → Xylulose 5-phosphate in the chloroplast. D-Ribulose-5-phosphate 3-epimerase (EC 5.1.3.1), encoded by ATBla_1_5G60130. Rhea 13677, 13678; KEGG R01529; MetaNetX MNXR104083.

Genes: ATBla_1_2G44520, ATBla_1_3G55910, ATBla_1_5G60130, ATBla_1_5G21330